A KEGG organism pathway
Organism: Streptomyces sp. CNQ-509 (Prokaryotes > Bacteria > Actinomycetota > Streptomyces)
Genes are placed on KEGG's reference pathway by orthology. The organism may not use every step.

[Reaction sequence 1]
(1) beta-D-Glucose 6-phosphate => D-Glucono-1,5-lactone 6-phosphate. beta-D-Glucose 6-phosphate + NADP+ <=> D-Glucono-1,5-lactone 6-phosphate + NADPH + H+ (R02736, EC 1.1.1.363, 1.1.1.49). Catalysed by glucose-6-phosphate 1-dehydrogenase: AA958_05635. Alternatively: beta-D-Glucose 6-phosphate + NAD+ <=> D-Glucono-1,5-lactone 6-phosphate + NADH + H+ (R10907, EC 1.1.1.363). Catalysed by glucose-6-phosphate 1-dehydrogenase: AA958_05635.
(2) D-Glucono-1,5-lactone 6-phosphate => 6-Phospho-D-gluconate. D-Glucono-1,5-lactone 6-phosphate + H2O <=> 6-Phospho-D-gluconate (R02035, EC 3.1.1.31). Catalysed by 6-phosphogluconolactonase: AA958_05645; 6-phosphogluconolactonase: AA958_11040.
(3) 6-Phospho-D-gluconate => D-Ribulose 5-phosphate. 6-Phospho-D-gluconate + NADP+ <=> D-Ribulose 5-phosphate + CO2 + NADPH + H+ (R01528, EC 1.1.1.44). Catalysed by 6-phosphogluconate dehydrogenase: AA958_16220, AA958_24585. Alternatively: 6-Phospho-D-gluconate + NAD+ <=> D-Ribulose 5-phosphate + CO2 + NADH + H+ (R10221, EC 1.1.1.343). Catalysed by 6-phosphogluconate dehydrogenase: AA958_16220, AA958_24585.
(4) D-Ribulose 5-phosphate <=> D-Xylulose 5-phosphate (R01529, EC 5.1.3.1). Catalysed by ribulose-phosphate 3-epimerase: AA958_03050.
(5) From the product of step 3: D-Ribulose 5-phosphate <=> D-Ribose 5-phosphate. D-Ribose 5-phosphate <=> D-Ribulose 5-phosphate (R01056, EC 5.3.1.6). Catalysed by ribose 5-phosphate isomerase B: AA958_09710.
(6) D-Ribose 5-phosphate + D-Xylulose 5-phosphate <=> Sedoheptulose 7-phosphate + D-Glyceraldehyde 3-phosphate. Sedoheptulose 7-phosphate + D-Glyceraldehyde 3-phosphate <=> D-Ribose 5-phosphate + D-Xylulose 5-phosphate (R01641, EC 2.2.1.1). Catalysed by transketolase: AA958_04365, AA958_05625, AA958_32315.
(7) Sedoheptulose 7-phosphate + D-Glyceraldehyde 3-phosphate <=> D-Erythrose 4-phosphate + D-Fructose 6-phosphate (R08575, EC 2.2.1.2). Catalysed by transaldolase: AA958_05630.
(8) D-Erythrose 4-phosphate + D-Xylulose 5-phosphate <=> D-Fructose 6-phosphate + D-Glyceraldehyde 3-phosphate. D-Fructose 6-phosphate + D-Glyceraldehyde 3-phosphate <=> D-Erythrose 4-phosphate + D-Xylulose 5-phosphate (R01067, EC 2.2.1.1). Catalysed by transketolase: AA958_04365, AA958_05625, AA958_32315.
(9) D-Fructose 6-phosphate <=> alpha-D-Glucose 6-phosphate. alpha-D-Glucose 6-phosphate <=> D-Fructose 6-phosphate (R13199, EC 5.3.1.9). Catalysed by glucose-6-phosphate isomerase: AA958_05665; glucose-6-phosphate isomerase, archaeal: AA958_27350.
(10) alpha-D-Glucose 6-phosphate <=> beta-D-Glucose 6-phosphate (R02739, EC 5.3.1.9). Catalysed by glucose-6-phosphate isomerase: AA958_05665; glucose-6-phosphate isomerase, archaeal: AA958_27350.

[Reaction sequence 2]
(1) alpha-D-Glucose => alpha-D-Glucose 6-phosphate. ATP + alpha-D-Glucose <=> ADP + alpha-D-Glucose 6-phosphate (R01786, EC 2.7.1.2). Catalysed by glucokinase: AA958_01975, AA958_06730, AA958_19735, AA958_28505, AA958_30815. Alternatively: Polyphosphate + alpha-D-Glucose <=> Polyphosphate + alpha-D-Glucose 6-phosphate (R02189, EC 2.7.1.63). Catalysed by polyphosphate glucokinase: AA958_10125.
(2) alpha-D-Glucose 6-phosphate <=> D-Fructose 6-phosphate. Reaction R13199 (AA958_05665, AA958_27350), as in step 9 of reaction sequence 1.
(3) D-Fructose 6-phosphate => D-Fructose 1,6-bisphosphate. ATP + D-Fructose 6-phosphate <=> ADP + D-Fructose 1,6-bisphosphate (R00756, EC 2.7.1.11). Catalysed by ATP-dependent phosphofructokinase / diphosphate-dependent phosphofructokinase: AA958_06690, AA958_25110.
(4) D-Fructose 1,6-bisphosphate <=> Glycerone phosphate + D-Glyceraldehyde 3-phosphate (R01068, EC 4.1.2.13). Catalysed by fructose-bisphosphate aldolase, class II: AA958_17670, AA958_19720.
(5) Glycerone phosphate <=> D-Glyceraldehyde 3-phosphate. D-Glyceraldehyde 3-phosphate <=> Glycerone phosphate (R01015, EC 5.3.1.1). Catalysed by triosephosphate isomerase (TIM): AA958_05685.
(6) D-Glyceraldehyde 3-phosphate <=> 3-Phospho-D-glyceroyl phosphate. D-Glyceraldehyde 3-phosphate + Orthophosphate + NAD+ <=> 3-Phospho-D-glyceroyl phosphate + NADH + H+ (R01061, EC 1.2.1.12). Catalysed by glyceraldehyde 3-phosphate dehydrogenase (phosphorylating): AA958_05695, AA958_22295, AA958_29085.
(7) 3-Phospho-D-glyceroyl phosphate <=> 3-Phospho-D-glycerate. ATP + 3-Phospho-D-glycerate <=> ADP + 3-Phospho-D-glyceroyl phosphate (R01512, EC 2.7.2.3). Catalysed by phosphoglycerate kinase: pgk (AA958_05690).
(8) 3-Phospho-D-glycerate <=> 2-Phospho-D-glycerate. 2-Phospho-D-glycerate <=> 3-Phospho-D-glycerate (R01518, EC 5.4.2.11, 5.4.2.12). Catalysed by 2,3-bisphosphoglycerate-dependent phosphoglycerate mutase: AA958_13490; 2,3-bisphosphoglycerate-independent phosphoglycerate mutase: AA958_29480.
(9) 2-Phospho-D-glycerate <=> Phosphoenolpyruvate. 2-Phospho-D-glycerate <=> Phosphoenolpyruvate + H2O (R00658, EC 4.2.1.11). Catalysed by enolase 1/2/3: eno (AA958_11730).
(10) Phosphoenolpyruvate => Pyruvate. ATP + Pyruvate <=> ADP + Phosphoenolpyruvate (R00200, EC 2.7.1.40). Catalysed by pyruvate kinase: AA958_06020, AA958_25095.

[Reaction sequence 3]
(1) Acetyl-CoA + Oxaloacetate <=> Citrate. Citrate + CoA <=> Acetyl-CoA + H2O + Oxaloacetate (R00351, EC 2.3.3.1). Catalysed by citrate synthase: AA958_02410, AA958_02415, AA958_10215, AA958_13120.
(2) Citrate => Isocitrate. Citrate <=> cis-Aconitate + H2O (R01325, EC 4.2.1.3). Catalysed by aconitate hydratase A / 2-methylisocitrate dehydratase: acnA (AA958_27755). Then: Isocitrate <=> cis-Aconitate + H2O (R01900, EC 4.2.1.3). Catalysed by aconitate hydratase A / 2-methylisocitrate dehydratase: acnA. Alternatively: Citrate <=> Isocitrate (R01324, EC 4.2.1.3). Catalysed by aconitate hydratase A / 2-methylisocitrate dehydratase: acnA.
(3) Isocitrate => 2-Oxoglutarate. Isocitrate + NADP+ <=> Oxalosuccinate + NADPH + H+ (R01899, EC 1.1.1.42). Catalysed by isocitrate dehydrogenase: AA958_33290. Then: Oxalosuccinate <=> 2-Oxoglutarate + CO2 (R00268, EC 1.1.1.42). Catalysed by isocitrate dehydrogenase: AA958_33290. Alternatively: Isocitrate + NADP+ <=> 2-Oxoglutarate + CO2 + NADPH + H+ (R00267, EC 1.1.1.42). Catalysed by isocitrate dehydrogenase: AA958_33290.
(4) 2-Oxoglutarate + Enzyme N6-(lipoyl)lysine => [Dihydrolipoyllysine-residue succinyltransferase] S-succinyldihydrolipoyllysine. 2-Oxoglutarate + Thiamin diphosphate <=> 3-Carboxy-1-hydroxypropyl-ThPP + CO2 (R00621, EC 1.2.4.2). Catalysed by multifunctional 2-oxoglutarate metabolism enzyme: kgd (AA958_23935). Then: 3-Carboxy-1-hydroxypropyl-ThPP + Enzyme N6-(lipoyl)lysine <=> [Dihydrolipoyllysine-residue succinyltransferase] S-succinyldihydrolipoyllysine + Thiamin diphosphate (R03316, EC 1.2.4.2). Catalysed by multifunctional 2-oxoglutarate metabolism enzyme: kgd. Alternatively: 2-Oxoglutarate + Enzyme N6-(lipoyl)lysine <=> [Dihydrolipoyllysine-residue succinyltransferase] S-succinyldihydrolipoyllysine + CO2 (R01700, EC 1.2.4.2). Catalysed by multifunctional 2-oxoglutarate metabolism enzyme: kgd.
(5) [Dihydrolipoyllysine-residue succinyltransferase] S-succinyldihydrolipoyllysine => Succinyl-CoA + Enzyme N6-(dihydrolipoyl)lysine. Succinyl-CoA + Enzyme N6-(dihydrolipoyl)lysine <=> CoA + [Dihydrolipoyllysine-residue succinyltransferase] S-succinyldihydrolipoyllysine (R02570, EC 2.3.1.61). Catalysed by multifunctional 2-oxoglutarate metabolism enzyme: kgd.
(6) Enzyme N6-(dihydrolipoyl)lysine => Enzyme N6-(lipoyl)lysine. Enzyme N6-(dihydrolipoyl)lysine + NAD+ <=> Enzyme N6-(lipoyl)lysine + NADH + H+ (R07618, EC 1.8.1.4). Catalysed by dihydrolipoyl dehydrogenase: AA958_06950.
Alternative to steps 4-5: 2-Oxoglutarate <=> Succinyl-CoA. 2 Reduced ferredoxin + Succinyl-CoA + CO2 + 2 H+ <=> 2 Oxidized ferredoxin + 2-Oxoglutarate + CoA (R01197, EC 1.2.7.11, 1.2.7.3). Catalysed by 2-oxoglutarate/2-oxoacid ferredoxin oxidoreductase subunit alpha: AA958_20710; 2-oxoglutarate/2-oxoacid ferredoxin oxidoreductase subunit beta: AA958_20705.
(7) Succinyl-CoA <=> Succinate. ATP + Succinate + CoA <=> ADP + Orthophosphate + Succinyl-CoA (R00405, EC 6.2.1.5). Catalysed by succinyl-CoA synthetase alpha subunit: AA958_21705; succinyl-CoA synthetase beta subunit: AA958_21700.
(8) Succinate <=> Fumarate. Quinone + Succinate <=> Hydroquinone + Fumarate (R02164, EC 1.3.5.1). Catalysed by succinate dehydrogenase flavoprotein subunit: sdhA (AA958_06235), AA958_22025, sdhA (AA958_23115); succinate dehydrogenase iron-sulfur subunit: AA958_06240, AA958_22030, AA958_23110; succinate dehydrogenase cytochrome b subunit: AA958_06230, AA958_22015; succinate dehydrogenase membrane anchor subunit: AA958_22020.
(9) Fumarate <=> (S)-Malate. (S)-Malate <=> Fumarate + H2O (R01082, EC 4.2.1.2). Catalysed by fumarate hydratase, class I: AA958_22665; fumarate hydratase, class II: aspA (AA958_22655).
(10) (S)-Malate <=> Oxaloacetate. (S)-Malate + NAD+ <=> Oxaloacetate + NADH + H+ (R00342, EC 1.1.1.37). Catalysed by malate dehydrogenase: AA958_21755.

[Reaction sequence 4]
(1) Glycine + Lipoylprotein <=> [Protein]-S8-aminomethyldihydrolipoyllysine + CO2 (R03425, EC 1.4.4.2). Catalysed by glycine cleavage system P protein (glycine dehydrogenase): AA958_01525.
(2) [Protein]-S8-aminomethyldihydrolipoyllysine + Tetrahydrofolate <=> Dihydrolipoylprotein + 5,10-Methylenetetrahydrofolate + Ammonia (R04125, EC 2.1.2.10). Catalysed by glycine cleavage system T protein (aminomethyltransferase): AA958_25385.
(3) Dihydrolipoylprotein => Lipoylprotein. Dihydrolipoylprotein + NAD+ <=> Lipoylprotein + NADH + H+ (R03815, EC 1.8.1.4). Catalysed by dihydrolipoyl dehydrogenase: AA958_06950.
(4) From the substrate of step 2: Glycine + Tetrahydrofolate => Ammonia + 5,10-Methylenetetrahydrofolate. Glycine + Tetrahydrofolate + NAD+ <=> 5,10-Methylenetetrahydrofolate + Ammonia + CO2 + NADH + H+ (R01221, EC 1.4.1.27). Catalysed by glycine cleavage system P protein (glycine dehydrogenase): AA958_01525; dihydrolipoyl dehydrogenase: AA958_06950; glycine cleavage system T protein (aminomethyltransferase): AA958_25385; glycine cleavage system H protein: AA958_25380.

[Reaction sequence 5]
(1) 3-Phospho-D-glycerate => 3-Phosphonooxypyruvate. 3-Phospho-D-glycerate + NAD+ <=> 3-Phosphonooxypyruvate + NADH + H+ (R01513, EC 1.1.1.95). Catalysed by D-3-phosphoglycerate dehydrogenase / 2-oxoglutarate reductase: AA958_25570, AA958_27380, AA958_27940.
(2) 3-Phosphonooxypyruvate => O-Phospho-L-serine. O-Phospho-L-serine + 2-Oxoglutarate <=> 3-Phosphonooxypyruvate + L-Glutamate (R04173, EC 2.6.1.52). Catalysed by phosphoserine aminotransferase: AA958_13170.
(3) O-Phospho-L-serine => L-Serine. O-Phospho-L-serine + H2O <=> L-Serine + Orthophosphate (R00582, EC 3.1.3.3). Catalysed by phosphoserine phosphatase: AA958_05090, AA958_15920.

[Reaction sequence 6]
(1) Propanoyl-CoA => (S)-Methylmalonyl-CoA. ATP + Propanoyl-CoA + HCO3- <=> ADP + Orthophosphate + (S)-Methylmalonyl-CoA (R01859, EC 6.4.1.3). Catalysed by acetyl-CoA/propionyl-CoA/long-chain acyl-CoA carboxylase, biotin carboxylase, biotin carboxyl carrier protein: AA958_22205; propionyl-CoA/long-chain acyl-CoA carboxylase carboxyl transferase subunit: AA958_22225; acyl-CoA carboxylase epsilon subunit: AA958_22220.
(2) (S)-Methylmalonyl-CoA => (R)-Methylmalonyl-CoA. (R)-Methylmalonyl-CoA <=> (S)-Methylmalonyl-CoA (R02765, EC 5.1.99.1). Catalysed by methylmalonyl-CoA/ethylmalonyl-CoA epimerase: AA958_24990.
(3) (R)-Methylmalonyl-CoA <=> Succinyl-CoA (R00833, EC 5.4.99.2). Catalysed by methylmalonyl-CoA mutase: AA958_33750, AA958_33755; methylmalonyl-CoA mutase, N-terminal domain: AA958_21970.

[Reaction sequence 7]
(1) Acetyl-CoA <=> Acetyl phosphate. Acetyl-CoA + Orthophosphate <=> CoA + Acetyl phosphate (R00230, EC 2.3.1.8). Catalysed by phosphate acetyltransferase: AA958_25105.
(2) Acetyl phosphate <=> Acetate. ATP + Acetate <=> ADP + Acetyl phosphate (R00315, EC 2.7.2.1). Catalysed by acetate kinase: AA958_25100.

[Reaction sequence 8 (genes listed for only part of it)]
(1) CO2 + D-Ribulose 1,5-bisphosphate => 3-Phospho-D-glycerate. Reaction R00024. No gene is listed for this step.
(2) 3-Phospho-D-glycerate <=> 3-Phospho-D-glyceroyl phosphate. Reaction R01512 (pgk), as in step 7 of reaction sequence 2.
(3) 3-Phospho-D-glyceroyl phosphate <=> D-Glyceraldehyde 3-phosphate. Reaction R01061 (AA958_05695, AA958_22295, AA958_29085), as in step 6 of reaction sequence 2.
(4) D-Glyceraldehyde 3-phosphate <=> Glycerone phosphate. Reaction R01015 (AA958_05685), as in step 5 of reaction sequence 2.
(5) D-Glyceraldehyde 3-phosphate + Glycerone phosphate <=> D-Fructose 1,6-bisphosphate. Reaction R01068 (AA958_17670, AA958_19720), as in step 4 of reaction sequence 2.
(6) D-Fructose 1,6-bisphosphate => D-Fructose 6-phosphate. D-Fructose 1,6-bisphosphate + H2O <=> D-Fructose 6-phosphate + Orthophosphate (R00762, EC 3.1.3.11). Catalysed by fructose-1,6-bisphosphatase II: AA958_22680.
(7) D-Fructose 6-phosphate + D-Glyceraldehyde 3-phosphate <=> D-Erythrose 4-phosphate + D-Xylulose 5-phosphate. Reaction R01067 (AA958_04365, AA958_05625, AA958_32315), as in step 8 of reaction sequence 1.
(8) D-Erythrose 4-phosphate + Glycerone phosphate => Sedoheptulose 1,7-bisphosphate. Sedoheptulose 1,7-bisphosphate <=> Glycerone phosphate + D-Erythrose 4-phosphate (R01829, EC 4.1.2.13). Catalysed by fructose-bisphosphate aldolase, class II: AA958_17670, AA958_19720.
(9) From the product of step 7: D-Erythrose 4-phosphate + D-Fructose 6-phosphate <=> Sedoheptulose 7-phosphate + D-Glyceraldehyde 3-phosphate. Reaction R08575 (AA958_05630), as in step 7 of reaction sequence 1.
(10) From the product of step 8: Sedoheptulose 1,7-bisphosphate => Sedoheptulose 7-phosphate. Reaction R01845. No gene is listed for this step.
(11) Sedoheptulose 7-phosphate + D-Glyceraldehyde 3-phosphate <=> D-Ribose 5-phosphate + D-Xylulose 5-phosphate. Reaction R01641 (AA958_04365, AA958_05625, AA958_32315), as in step 6 of reaction sequence 1.
(12) D-Ribose 5-phosphate <=> D-Ribulose 5-phosphate. Reaction R01056 (AA958_09710), as in step 5 of reaction sequence 1.
(13) From the product of step 11: D-Xylulose 5-phosphate <=> D-Ribulose 5-phosphate. Reaction R01529 (AA958_03050), as in step 4 of reaction sequence 1.
(14) D-Ribulose 5-phosphate => D-Ribulose 1,5-bisphosphate. Reaction R01523. No gene is listed for this step.

[Reaction sequence 9 (genes listed for only part of it)]
(1) Acetyl-CoA <=> Pyruvate. 2 Reduced ferredoxin + Acetyl-CoA + CO2 + 2 H+ <=> 2 Oxidized ferredoxin + Pyruvate + CoA (R01196, EC 1.2.7.11). Catalysed by 2-oxoglutarate/2-oxoacid ferredoxin oxidoreductase subunit alpha: AA958_20710; 2-oxoglutarate/2-oxoacid ferredoxin oxidoreductase subunit beta: AA958_20705.
(2) Pyruvate => Phosphoenolpyruvate. ATP + Pyruvate + Orthophosphate <=> AMP + Phosphoenolpyruvate + Diphosphate (R00206, EC 2.7.9.1). Catalysed by pyruvate, orthophosphate dikinase: AA958_09035.
(3) Phosphoenolpyruvate => Oxaloacetate. Orthophosphate + Oxaloacetate <=> H2O + Phosphoenolpyruvate + CO2 (R00345, EC 4.1.1.31). Catalysed by phosphoenolpyruvate carboxylase: AA958_12025.
(4) Oxaloacetate <=> (S)-Malate. Reaction R00342 (AA958_21755), as in step 10 of reaction sequence 3.
(5) (S)-Malate <=> Fumarate. Reaction R01082 (AA958_22665, aspA), as in step 9 of reaction sequence 3.
(6) Fumarate <=> Succinate. Reaction R02164 (sdhA, AA958_22025, AA958_06240, AA958_22030, AA958_23110, AA958_06230, AA958_22015, AA958_22020), as in step 8 of reaction sequence 3.
(7) Succinate <=> Succinyl-CoA. Reaction R00405 (AA958_21705, AA958_21700), as in step 7 of reaction sequence 3.
(8) Succinyl-CoA <=> 2-Oxoglutarate. Reaction R01197 (AA958_20710, AA958_20705), as in the alternative to steps 4-5 of reaction sequence 3.
(9) 2-Oxoglutarate <=> Isocitrate. Reaction R00267 (AA958_33290), as in step 3 of reaction sequence 3.
(10) Isocitrate => cis-Aconitate. Reaction R01900 (acnA), as in step 2 of reaction sequence 3.
(11) cis-Aconitate => Citrate. Reaction R01325 (acnA), as in step 2 of reaction sequence 3.
(12) Citrate => (3S)-Citryl-CoA. Reaction R01322. No gene is listed for this step.
(13) (3S)-Citryl-CoA => Oxaloacetate + Acetyl-CoA. Reaction R00354. No gene is listed for this step.

[Reaction sequence 10 (genes listed for only part of it)]
(1) D-Gluconic acid => 2-Dehydro-3-deoxy-D-gluconate. Reaction R01538. No gene is listed for this step.
(2) 2-Dehydro-3-deoxy-D-gluconate => 2-Dehydro-3-deoxy-6-phospho-D-gluconate. ATP + 2-Dehydro-3-deoxy-D-gluconate <=> ADP + 2-Dehydro-3-deoxy-6-phospho-D-gluconate (R01541, EC 2.7.1.45). Catalysed by 2-dehydro-3-deoxygluconokinase: AA958_14255, AA958_28470.
(3) 2-Dehydro-3-deoxy-6-phospho-D-gluconate <=> D-Glyceraldehyde 3-phosphate + Pyruvate (R05605, EC 4.1.2.14). Catalysed by 2-dehydro-3-deoxyphosphogluconate aldolase / (4S)-4-hydroxy-2-oxoglutarate aldolase: AA958_07690, AA958_28475.
(4) D-Glyceraldehyde 3-phosphate <=> 3-Phospho-D-glyceroyl phosphate. Reaction R01061 (AA958_05695, AA958_22295, AA958_29085), as in step 6 of reaction sequence 2.
(5) 3-Phospho-D-glyceroyl phosphate <=> 3-Phospho-D-glycerate. Reaction R01512 (pgk), as in step 7 of reaction sequence 2.

[Further reactions]
Acetyl-CoA => Malonyl-CoA. ATP + Acetyl-CoA + HCO3- <=> ADP + Orthophosphate + Malonyl-CoA (R00742, EC 6.4.1.2). Catalysed by acetyl-CoA/propionyl-CoA/long-chain acyl-CoA carboxylase, biotin carboxylase, biotin carboxyl carrier protein: AA958_22205.
3-Hydroxypropionyl-CoA => Propenoyl-CoA. 3-Hydroxypropionyl-CoA <=> Propenoyl-CoA + H2O (R03045, EC 4.2.1.17). Catalysed by 3-hydroxyacyl-CoA dehydrogenase / enoyl-CoA hydratase / 3-hydroxybutyryl-CoA epimerase: AA958_32065.
Crotonoyl-CoA <=> (S)-3-Hydroxybutanoyl-CoA. (S)-3-Hydroxybutanoyl-CoA <=> Crotonoyl-CoA + H2O (R03026, EC 4.2.1.150, 4.2.1.17). Catalysed by short-chain-enoyl-CoA hydratase: AA958_32920; 3-hydroxyacyl-CoA dehydrogenase / enoyl-CoA hydratase / 3-hydroxybutyryl-CoA epimerase: AA958_32065.
(S)-3-Hydroxybutanoyl-CoA <=> Acetoacetyl-CoA. (S)-3-Hydroxybutanoyl-CoA + NAD+ <=> Acetoacetyl-CoA + NADH + H+ (R01975, EC 1.1.1.35). Catalysed by 3-hydroxyacyl-CoA dehydrogenase / enoyl-CoA hydratase / 3-hydroxybutyryl-CoA epimerase: AA958_32065.
Acetoacetyl-CoA <=> Acetyl-CoA. 2 Acetyl-CoA <=> CoA + Acetoacetyl-CoA (R00238, EC 2.3.1.9). Catalysed by acetyl-CoA C-acetyltransferase: AA958_11595, AA958_12550, AA958_24995, AA958_32060.
(2S)-Ethylmalonyl-CoA <=> (2R)-Ethylmalonyl-CoA (R09979, EC 5.1.99.1). Catalysed by methylmalonyl-CoA/ethylmalonyl-CoA epimerase: AA958_24990.
(2R)-Ethylmalonyl-CoA <=> (2S)-Methylsuccinyl-CoA (R09292, EC 5.4.99.63). Catalysed by ethylmalonyl-CoA mutase: AA958_28640.
Glycine => L-Serine. 5,10-Methylenetetrahydrofolate + Glycine + H2O <=> Tetrahydrofolate + L-Serine (R00945, EC 2.1.2.1). Catalysed by glycine hydroxymethyltransferase: glyA (AA958_21850), AA958_25375.
(S)-Malate <=> Pyruvate. (S)-Malate + NAD+ <=> Pyruvate + CO2 + NADH + H+ (R00214, EC 1.1.1.38). Catalysed by malate dehydrogenase (oxaloacetate-decarboxylating): AA958_10960, AA958_23815.
5,10-Methylenetetrahydromethanopterin => 5-Methyl-5,6,7,8-tetrahydromethanopterin. 5,10-Methylenetetrahydromethanopterin + Reduced coenzyme F420 <=> 5-Methyl-5,6,7,8-tetrahydromethanopterin + Coenzyme F420 (R04464, EC 1.5.98.2). Catalysed by 5,10-methylenetetrahydromethanopterin reductase: AA958_24575.
Acetate => Acetyl-CoA. ATP + Acetate + CoA <=> AMP + Diphosphate + Acetyl-CoA (R00235, EC 6.2.1.1). Catalysed by acetyl-CoA synthetase: AA958_14395, AA958_28320.
10-Formyltetrahydrofolate => 5,10-Methenyltetrahydrofolate. 5,10-Methenyltetrahydrofolate + H2O <=> 10-Formyltetrahydrofolate + H+ (R01655, EC 3.5.4.9). Catalysed by methylenetetrahydrofolate dehydrogenase (NADP+) / methenyltetrahydrofolate cyclohydrolase: AA958_21740.
5,10-Methenyltetrahydrofolate => 5,10-Methylenetetrahydrofolate. 5,10-Methylenetetrahydrofolate + NADP+ <=> 5,10-Methenyltetrahydrofolate + NADPH (R01220, EC 1.5.1.5). Catalysed by methylenetetrahydrofolate dehydrogenase (NADP+) / methenyltetrahydrofolate cyclohydrolase: AA958_21740.
5,10-Methylenetetrahydrofolate => 5-Methyltetrahydrofolate. 5-Methyltetrahydrofolate + NAD+ <=> 5,10-Methylenetetrahydrofolate + NADH + H+ (R07168, EC 1.5.1.54). Catalysed by methylenetetrahydrofolate reductase (NADH): AA958_06620.
3-Oxopropanoate => Acetyl-CoA. 3-Oxopropanoate + CoA + NAD+ <=> Acetyl-CoA + CO2 + NADH + H+ (R00705, EC 1.2.1.18, 1.2.1.27). Catalysed by malonate-semialdehyde dehydrogenase (acetylating) / methylmalonate-semialdehyde dehydrogenase: AA958_10190, AA958_13325.
3-Oxopropanoate => Acetyl-CoA. 3-Oxopropanoate + CoA + NADP+ <=> Acetyl-CoA + CO2 + NADPH + H+ (R00706, EC 1.2.1.18). Catalysed by malonate-semialdehyde dehydrogenase (acetylating) / methylmalonate-semialdehyde dehydrogenase: AA958_10190, AA958_13325.
O-Acetyl-L-serine + Hydrogen sulfide => L-Cysteine. O-Acetyl-L-serine + Hydrogen sulfide <=> L-Cysteine + Acetate (R00897, EC 2.5.1.47). Catalysed by cysteine synthase: AA958_01830.
D-Ribose 5-phosphate <=> 5-Phospho-alpha-D-ribose 1-diphosphate. ATP + D-Ribose 5-phosphate <=> AMP + 5-Phospho-alpha-D-ribose 1-diphosphate (R01049, EC 2.7.6.1). Catalysed by ribose-phosphate pyrophosphokinase: AA958_12005.
(Z)-But-2-ene-1,2,3-tricarboxylate <=> (2S,3R)-3-Hydroxybutane-1,2,3-tricarboxylate. (2S,3R)-3-Hydroxybutane-1,2,3-tricarboxylate <=> (Z)-But-2-ene-1,2,3-tricarboxylate + H2O (R04425, EC 4.2.1.99). Catalysed by aconitate hydratase A / 2-methylisocitrate dehydratase: acnA.
(S)-Malate <=> Acetyl-CoA + Glyoxylate. (S)-Malate + CoA <=> Acetyl-CoA + H2O + Glyoxylate (R00472, EC 2.3.3.9). Catalysed by malate synthase: AA958_28440.
Pyruvate => Acetyl-CoA. Pyruvate + CoA + NAD+ <=> Acetyl-CoA + CO2 + NADH + H+ (R00209, EC 1.2.1.104). Catalysed by pyruvate dehydrogenase E1 component: AA958_06980, AA958_08140; dihydrolipoyl dehydrogenase: AA958_06950; pyruvate dehydrogenase E2 component (dihydrolipoyllysine-residue acetyltransferase): AA958_06955.
Crotonoyl-CoA => Butanoyl-CoA. Butanoyl-CoA + NADP+ <=> Crotonoyl-CoA + NADPH + H+ (R09738, EC 1.3.1.86). Catalysed by crotonyl-CoA reductase: AA958_28645, AA958_29285.
(S)-3-Hydroxybutanoyl-CoA <=> Acetoacetyl-CoA. (S)-3-Hydroxybutanoyl-CoA + NADP+ <=> Acetoacetyl-CoA + NADPH + H+ (R01976, EC 1.1.1.157). Catalysed by 3-hydroxybutyryl-CoA dehydrogenase: AA958_03680, AA958_12230, AA958_24930, AA958_28655.
2-Oxoglutarate => Succinyl-CoA. 2-Oxoglutarate + CoA + NAD+ <=> Succinyl-CoA + CO2 + NADH + H+ (R08549, EC 1.2.1.105). Catalysed by dihydrolipoyl dehydrogenase: AA958_06950; multifunctional 2-oxoglutarate metabolism enzyme: kgd.
alpha-D-Glucose 6-phosphate <=> beta-D-Fructose 6-phosphate (R02740, EC 5.3.1.9). Catalysed by glucose-6-phosphate isomerase: AA958_05665; glucose-6-phosphate isomerase, archaeal: AA958_27350.
L-Serine => Ammonia + Pyruvate. L-Serine <=> Pyruvate + Ammonia (R00220, EC 4.3.1.17, 4.3.1.19). Catalysed by L-serine dehydratase: AA958_25370; threonine dehydratase: AA958_00905, AA958_17295, AA958_22360, AA958_26855.
Formate => CO2. Formate + NAD+ <=> H+ + CO2 + NADH (R00519, EC 1.17.1.9). Catalysed by formate dehydrogenase major subunit: AA958_17415.
D-Gluconic acid => 6-Phospho-D-gluconate. ATP + D-Gluconic acid <=> ADP + 6-Phospho-D-gluconate (R01737, EC 2.7.1.12). Catalysed by gluconokinase: AA958_18570.
Formaldehyde => Formate. S-(Hydroxymethyl)glutathione + NAD+ <=> S-Formylglutathione + NADH + H+ (R06983, EC 1.1.1.284). Catalysed by S-(hydroxymethyl)glutathione dehydrogenase / alcohol dehydrogenase: AA958_04590.

The pathway described above: Carbon metabolism - Streptomyces sp. CNQ-509
KEGG pathway strc01200
Class: Pathway map

[Modules complete in this genome]
Serine biosynthesis, glycerate-3P => serine (M00020)
Citrate cycle, first carbon oxidation, oxaloacetate => 2-oxoglutarate (M00010)
Citrate cycle, second carbon oxidation, 2-oxoglutarate => oxaloacetate (M00011)
Glycolysis, core module involving three-carbon compounds (M00002)
Pentose phosphate pathway (Pentose phosphate cycle) (M00004)
PRPP biosynthesis, ribose-5P => PRPP (M00005)
Pentose phosphate pathway, oxidative phase, glucose-6P => ribulose-5P (M00006)
Glycolysis (Embden-Meyerhof pathway), glucose => pyruvate (M00001)
Pentose phosphate pathway, non-oxidative phase, fructose-6P => ribose-5P (M00007)
Citrate cycle (TCA cycle, Krebs cycle) (M00009)
Propanoyl-CoA metabolism, propanoyl-CoA => succinyl-CoA (M00741)
Glycine cleavage system (M00621)
Phosphate acetyltransferase-acetate kinase pathway, acetyl-CoA => acetate (M00579)
CAM (Crassulacean acid metabolism), dark (M00168)
Pyruvate oxidation, pyruvate => acetyl-CoA (M00307)
